Vitamin B6 metabolism in Cystobacter fuscus
Subsystem of Cystobacter fuscus strain DSM 52655 (danielriosgarza/state_of_the_art_gapfilling), a genome-scale metabolic model of Cystobacter fuscus. It holds 7 reactions and 6 genes.
The model file names no subsystems; reactions are grouped by the subsystem or pathway that their identifiers have in BiGG, VMH, KEGG or MetaCyc, so a group may be only a fragment of its pathway.

- 1-deoxy-D-xylulose5-phosphate + 3-Amino-2-oxopropyl phosphate => 2 H2O + Phosphate + H+ + Pyridoxine phosphate in the cytosol. pyridoxine 5'-phosphate synthase (EC 2.6.99.2), encoded by 43_._3_._peg_._6033.
- O2 + Pyridoxine phosphate => Pyridoxal phosphate + H2O2 in the cytosol. Pyridoxine 5-phosphate:oxygen oxidoreductase (deaminating) (EC 1.4.3.5), encoded by 43_._3_._peg_._2023.
- H2O + NAD + D-Erythrose4-phosphate => NADH + 2 H+ + 4-Phosphoerythronate in the cytosol. D-erythrose 4-phosphate:NAD+ oxidoreductase (EC 1.2.1.72), encoded by 43_._3_._peg_._3574.
- H2O + O2 + Pyridoxamine phosphate => NH3 + Pyridoxal phosphate + H2O2 in the cytosol. Pyridoxamine-5'-phosphate:oxygen oxidoreductase (deaminating) (EC 1.4.3.5), encoded by 43_._3_._peg_._2023.
- NAD + 4-(Phosphonooxy)-threonine <=> NADH + H+ + 2-Amino-3-oxo-4-phosphonooxybutyrate in the cytosol. NAD-dependent threonine 4-phosphate dehydrogenase (EC 1.1.1.262), encoded by 43_._3_._peg_._826.
- H2O + 4-(Phosphonooxy)-threonine => Phosphate + 4-Hydroxy-L-threonine in the cytosol. O-Phospho-4-hydroxy-L-threonine phospho-lyase (adding water) (EC 4.2.3.1), encoded by 43_._3_._peg_._4546.
- 2-Oxoglutarate + 4-(Phosphonooxy)-threonine <=> L-Glutamate + 2-Oxo-3-hydroxy-4-phosphobutanoate in the cytosol. O-Phospho-4-hydroxy-L-threonine:2-oxoglutarate aminotransferase (EC 2.6.1.52), encoded by 43_._3_._peg_._7101.

Genes: 43_._3_._peg_._6033, 43_._3_._peg_._3574, 43_._3_._peg_._2023, 43_._3_._peg_._826, 43_._3_._peg_._4546, 43_._3_._peg_._7101